One subsystem of 1262696.0 (lanl/friendlyNets), a genome-scale metabolic model of Alistipes sp. CAG:514: 9 reactions and 10 genes.
The model file names no subsystems; reactions are grouped by the subsystem or pathway that their identifiers have in BiGG, VMH, KEGG or MetaCyc, so a group may be only a fragment of its pathway.

1. ATP:oxaloacetate carboxy-lyase (transphosphorylating;phosphoenolpyruvate-forming), EC 4.1.1.49
   Oxaloacetate + ATP → CO2 + Phosphoenolpyruvate + ADP  (cytosol)
   Genes: CCX52043.1

2. D-Glyceraldehyde-3-phosphate:NAD+ oxidoreductase(phosphorylating), EC 1.2.1.12, 1.2.1.59
   Glyceraldehyde3-phosphate + NAD + Phosphate ⇌ 1,3-Bisphospho-D-glycerate + NADH + H+  (cytosol)
   Genes: CCX52191.1

3. ATP:3-phospho-D-glycerate 1-phosphotransferase, EC 2.7.2.3
   ATP + 3-Phosphoglycerate ⇌ ADP + 1,3-Bisphospho-D-glycerate  (cytosol)
   Genes: CCX51737.1

4. Acetaldehyde:NAD+ oxidoreductase, EC 1.2.1.3, 1.2.1.5
   Acetaldehyde + H2O + NAD → NADH + Acetate + 2 H+  (cytosol)
   Genes: CCX51326.1

5. beta-D-Glucose 6-phosphate ketol-isomerase, EC 5.3.1.9
   beta-D-Glucose 6-phosphate ⇌ D-fructose-6-phosphate  (cytosol)
   Genes: CCX53087.1

6. D-glyceraldehyde-3-phosphate aldose-ketose-isomerase, EC 5.3.1.1
   Glyceraldehyde3-phosphate ⇌ Glycerone-phosphate  (cytosol)
   Genes: CCX52555.1

7. 2-Phospho-D-glycerate 2,3-phosphomutase, EC 5.4.2.1, 5.4.2.11, 5.4.2.12
   2-Phospho-D-glycerate ⇌ 3-Phosphoglycerate  (cytosol)
   Genes: CCX53149.1

8. alpha-D-Glucose 1-phosphate 1,6-phosphomutase, EC 5.4.2.2, 5.4.2.5
   Glucose-1-phosphate ⇌ D-glucose-6-phosphate  (cytosol)
   Genes: CCX52782.1

9. D-glucose 1-epimerase, EC 5.1.3.3
   D-Glucose ⇌ beta-D-Glucose  (cytosol)
   Genes: CCX51639.1 or CCX52141.1

Subsystem: Glycolysis / Gluconeogenesis